Organism: Pseudomonas aeruginosa
Category: Metabolite Pathway / Metabolic
Propagated by homology from SMP0001276

Summary:
Phospholipids are membrane components in P. aeruginosa. All phospholipids contain sn-glycerol-3-phosphate esterified with fatty acids at the sn-1 and sn-2 positions. The reaction starts from a glycerone phosphate (dihydroxyacetone phosphate) produced in glycolysis. The glycerone phosphate is transformed into an sn-glycerol 3-phosphate (glycerol 3 phosphate) by NADPH-driven glycerol-3-phosphate dehydrogenase. sn-Glycerol 3-phosphate is transformed to a 1-acyl-sn-glycerol 3-phosphate (lysophosphatidic acid). This can be achieved by an sn-glycerol-3-phosphate acyltransferase that interacts either with a long-chain acyl-CoA or with an acyl-[acp]. The 1-acyl-sn-glycerol 3-phosphate is transformed into a 1,2-diacyl-sn-glycerol 3-phosphate (phosphatidic acid) through a 1-acylglycerol-3-phosphate O-acyltransferase. This compound is then converted into a CPD-diacylglycerol through a CTP phosphatidate cytididyltransferase. CPD-diacylglycerol can be transformed either into an L-1-phosphatidylserine or an L-1-phosphatidylglycerol-phosphate through a phosphatidylserine synthase or a phosphatidylglycerophosphate synthase, respectively. The L-1-phosphatidylserine transforms into L-1-phosphatidylethanolamine through a phosphatidylserine decarboxylase. On the other hand, L-1-phosphatidylglycerol-phosphate gets transformed into an L-1-phosphatidyl-glycerol through a phosphatidylglycerophosphatase. These 2 products combine to produce a cardiolipin and an ethanolamine. The L-1 phosphatidyl-glycerol can also interact with cardiolipin synthase resulting in a glycerol and a cardiolipin.

Steps:
1. Dihydroxyacetone phosphate + Hydrogen Ion + NADPH => NADP + Glycerol 3-phosphate; catalysed by glycerol-3-phosphate dehydrogenase (aerobic); EC 1.1.1.94
2. CDP-DG(16:1(9Z)/14:0) + Glycerol 3-phosphate => Cytidine monophosphate + PGP(16:1(9Z)/14:0) + Hydrogen Ion; EC 2.7.8.5
3. PGP(16:1(9Z)/14:0) + Water => PG(16:1(9Z)/14:0) + Phosphate; catalysed by phosphatidylglycerophosphatase
4. PG(16:0/16:0) + PG(16:1(9Z)/14:0) => CL(16:0/16:0/16:1(9Z)/14:0) + Glycerol; catalysed by cardiolipin synthase (clsA); EC 2.7.8.-
5. acyl-[acp] + Glycerol 3-phosphate => a holo-[acyl-carrier protein] + LPA(16:0/0:0); catalysed by Glycerol-3-phosphate acyltransferase (plsB); EC 2.3.1.15
6. LPA(16:0/0:0) + acyl-[acp] => a holo-[acyl-carrier protein] + PA(16:0/16:0); EC 2.3.1.51
7. Cytidine triphosphate + Hydrogen Ion + PA(16:0/16:0) => Pyrophosphate + CDP-DG(16:0/16:0)
8. L-Serine + CDP-DG(16:0/16:0) => Cytidine monophosphate + Hydrogen Ion + PS(16:0/16:0)
9. Hydrogen Ion + PS(16:0/16:0) => PE(16:0/16:0) + Carbon dioxide; catalysed by Phosphatidylserine decarboxylase proenzyme (psd)
10. PE(16:0/16:0) + PG(16:1(9Z)/14:0) => CL(16:0/16:0/16:1(9Z)/14:0) + Ethanolamine
11. Palmityl-CoA + LPA(16:0/0:0) => Coenzyme A + PA(16:0/16:0)
12. Palmityl-CoA + Glycerol 3-phosphate => Coenzyme A + LPA(16:0/0:0); catalysed by Glycerol-3-phosphate acyltransferase (plsB)

Linked pathways:
Glycolysis and Pyruvate Dehydrogenase (SMP0000807) via Dihydroxyacetone phosphate

Proteins:
Cardiolipin synthase A (clsA, B7V5T6); acyl-[acp]; Phosphatidylserine decarboxylase proenzyme (psd, A6VD70); Glycerol-3-phosphate acyltransferase (plsB, B7V2U0)

Metabolites:
CDP-DG(16:0/16:0); CDP-DG(16:1(9Z)/14:0); CL(16:0/16:0/16:1(9Z)/14:0); Carbon dioxide; Coenzyme A; Cytidine monophosphate; Cytidine triphosphate; Dihydroxyacetone phosphate; Ethanolamine; Glycerol; Glycerol 3-phosphate; Hydrogen Ion; L-Serine; LPA(16:0/0:0); NADP; NADPH; PA(16:0/16:0); PE(16:0/16:0); PG(16:0/16:0); PG(16:1(9Z)/14:0); PGP(16:1(9Z)/14:0); PS(16:0/16:0); Palmityl-CoA; Phosphate; Pyrophosphate; Water; a holo-[acyl-carrier protein]

References:
PMID 17038190, PMID 28767643, PMID 8654980, PMID 10984043, PMID 19047519

Pathway: Phospholipid Biosynthesis CL(16:0/16:0/16:1(9Z)/14:0) (SMP0121587, PW122895)